Lipoic acid metabolism - Flavobacteriaceae bacterium UJ101
KEGG pathway fbu00785
Organism: Flavobacteriaceae bacterium UJ101 (Prokaryotes > Bacteria > Bacteroidota > unclassified Flavobacteriaceae)
Derived from the reference map by orthology, which does not show that the pathway is active here.
Class: Metabolism > Metabolism of cofactors and vitamins

Pyruvate oxidation, pyruvate => acetyl-CoA (module M00307, complete in this genome):
1) Pyruvate + Thiamin diphosphate => 2-(alpha-Hydroxyethyl)thiamine diphosphate. Pyruvate + Thiamin diphosphate <=> 2-(alpha-Hydroxyethyl)thiamine diphosphate + CO2 (R00014, EC 1.2.4.1). Catalysed by pyruvate dehydrogenase E1 component subunit alpha: PDHA|pdhA (UJ101_02170); pyruvate dehydrogenase E1 component subunit beta: PDHB|pdhB (UJ101_00517).
2) 2-(alpha-Hydroxyethyl)thiamine diphosphate + Enzyme N6-(lipoyl)lysine <=> [Dihydrolipoyllysine-residue acetyltransferase] S-acetyldihydrolipoyllysine + Thiamin diphosphate (R03270, EC 1.2.4.1). Catalysed by pyruvate dehydrogenase E1 component subunit alpha: PDHA|pdhA; pyruvate dehydrogenase E1 component subunit beta: PDHB|pdhB.
3) [Dihydrolipoyllysine-residue acetyltransferase] S-acetyldihydrolipoyllysine => Acetyl-CoA + Enzyme N6-(dihydrolipoyl)lysine. Acetyl-CoA + Enzyme N6-(dihydrolipoyl)lysine <=> CoA + [Dihydrolipoyllysine-residue acetyltransferase] S-acetyldihydrolipoyllysine (R02569, EC 2.3.1.12). Catalysed by pyruvate dehydrogenase E2 component (dihydrolipoyllysine-residue acetyltransferase): UJ101_02169.
Alternative to steps 1-3: Pyruvate => Acetyl-CoA. Pyruvate + CoA + NAD+ <=> Acetyl-CoA + CO2 + NADH + H+ (R00209, EC 1.2.1.104). Catalysed by pyruvate dehydrogenase E1 component subunit alpha: PDHA|pdhA; pyruvate dehydrogenase E1 component subunit beta: PDHB|pdhB; dihydrolipoyl dehydrogenase: DLD|lpd|pdhD (UJ101_00399), UJ101_02540; pyruvate dehydrogenase E2 component (dihydrolipoyllysine-residue acetyltransferase): UJ101_02169.
4) Enzyme N6-(dihydrolipoyl)lysine <=> Enzyme N6-(lipoyl)lysine. Enzyme N6-(dihydrolipoyl)lysine + NAD+ <=> Enzyme N6-(lipoyl)lysine + NADH + H+ (R07618, EC 1.8.1.4). Catalysed by dihydrolipoyl dehydrogenase: DLD|lpd|pdhD, UJ101_02540.

Lipoic acid biosynthesis, plants and bacteria, octanoyl-ACP => dihydrolipoyl-E2/H (module M00881, complete in this genome):
1) Octanoyl-[acp] => [Lipoyl-carrier protein E2]-N6-octanoyl-L-lysine. Octanoyl-[acp] + Lipoyl-carrier protein E2 <=> [Lipoyl-carrier protein E2]-N6-octanoyl-L-lysine + Acyl-carrier protein (R12427, EC 2.3.1.181). Catalysed by lipoyl(octanoyl) transferase: lipB (UJ101_01953).
2) [Lipoyl-carrier protein E2]-N6-octanoyl-L-lysine => Enzyme N6-(dihydrolipoyl)lysine. [Lipoyl-carrier protein E2]-N6-octanoyl-L-lysine + [Fe-S] cluster scaffold protein carrying a [4Fe-4S]2+ cluster + 2 S-Adenosyl-L-methionine + 2 Reduced [2Fe-2S] ferredoxin + 8 H+ <=> Enzyme N6-(dihydrolipoyl)lysine + [Fe-S] cluster scaffold protein + 2 Hydrogen sulfide + 4 Fe2+ + 2 L-Methionine + 2 5'-Deoxyadenosine + 2 Oxidized [2Fe-2S] ferredoxin (R12423, EC 2.8.1.8). Catalysed by lipoyl synthase: lipA (UJ101_02139).
3) From the substrate of step 1: Octanoyl-[acp] => [Glycine cleavage system H]-N6-octanoyl-L-lysine. Octanoyl-[acp] + Glycine cleavage system H <=> [Glycine cleavage system H]-N6-octanoyl-L-lysine + Acyl-carrier protein (R12428, EC 2.3.1.181). Catalysed by lipoyl(octanoyl) transferase: lipB.
4) [Glycine cleavage system H]-N6-octanoyl-L-lysine => Dihydrolipoylprotein. [Glycine cleavage system H]-N6-octanoyl-L-lysine + [Fe-S] cluster scaffold protein carrying a [4Fe-4S]2+ cluster + 2 S-Adenosyl-L-methionine + 2 Reduced [2Fe-2S] ferredoxin + 8 H+ <=> Dihydrolipoylprotein + [Fe-S] cluster scaffold protein + 2 Hydrogen sulfide + 4 Fe2+ + 2 L-Methionine + 2 5'-Deoxyadenosine + 2 Oxidized [2Fe-2S] ferredoxin (R12424, EC 2.8.1.8). Catalysed by lipoyl synthase: lipA.

Glycine cleavage system (module M00621, complete in this genome):
1) Glycine + Lipoylprotein <=> [Protein]-S8-aminomethyldihydrolipoyllysine + CO2 (R03425, EC 1.4.4.2). Catalysed by glycine cleavage system P protein (glycine dehydrogenase): GLDC|gcvP (UJ101_00494).
2) [Protein]-S8-aminomethyldihydrolipoyllysine + Tetrahydrofolate <=> Dihydrolipoylprotein + 5,10-Methylenetetrahydrofolate + Ammonia (R04125, EC 2.1.2.10). Catalysed by glycine cleavage system T protein (aminomethyltransferase): gcvT|AMT (UJ101_01505).
3) Dihydrolipoylprotein <=> Lipoylprotein. Dihydrolipoylprotein + NAD+ <=> Lipoylprotein + NADH + H+ (R03815, EC 1.8.1.4). Catalysed by dihydrolipoyl dehydrogenase: DLD|lpd|pdhD, UJ101_02540.
4) From the substrate of step 2: Glycine + Tetrahydrofolate => Ammonia + 5,10-Methylenetetrahydrofolate. Glycine + Tetrahydrofolate + NAD+ <=> 5,10-Methylenetetrahydrofolate + Ammonia + CO2 + NADH + H+ (R01221, EC 1.4.1.27). Catalysed by glycine cleavage system P protein (glycine dehydrogenase): GLDC|gcvP; dihydrolipoyl dehydrogenase: DLD|lpd|pdhD, UJ101_02540; glycine cleavage system T protein (aminomethyltransferase): gcvT|AMT; glycine cleavage system H protein: UJ101_01019.

Further reactions:
2-Oxoglutarate + Thiamin diphosphate => 3-Carboxy-1-hydroxypropyl-ThPP. 2-Oxoglutarate + Thiamin diphosphate <=> 3-Carboxy-1-hydroxypropyl-ThPP + CO2 (R00621, EC 1.2.4.2). Catalysed by 2-oxoglutarate dehydrogenase E1 component: OGDH|sucA (UJ101_00428).
3-Carboxy-1-hydroxypropyl-ThPP + Enzyme N6-(lipoyl)lysine <=> [Dihydrolipoyllysine-residue succinyltransferase] S-succinyldihydrolipoyllysine + Thiamin diphosphate (R03316, EC 1.2.4.2). Catalysed by 2-oxoglutarate dehydrogenase E1 component: OGDH|sucA.
[Dihydrolipoyllysine-residue succinyltransferase] S-glutaryldihydrolipoyllysine => Enzyme N6-(dihydrolipoyl)lysine + Glutaryl-CoA. Glutaryl-CoA + Enzyme N6-(dihydrolipoyl)lysine <=> CoA + [Dihydrolipoyllysine-residue succinyltransferase] S-glutaryldihydrolipoyllysine (R02571, EC 2.3.1.61). Catalysed by 2-oxoglutarate dehydrogenase E2 component (dihydrolipoamide succinyltransferase): DLST|sucB (UJ101_00427), UJ101_01869.
[Dihydrolipoyllysine-residue succinyltransferase] S-succinyldihydrolipoyllysine => Succinyl-CoA + Enzyme N6-(dihydrolipoyl)lysine. Succinyl-CoA + Enzyme N6-(dihydrolipoyl)lysine <=> CoA + [Dihydrolipoyllysine-residue succinyltransferase] S-succinyldihydrolipoyllysine (R02570, EC 2.3.1.61). Catalysed by 2-oxoglutarate dehydrogenase E2 component (dihydrolipoamide succinyltransferase): DLST|sucB, UJ101_01869.

Modules complete in this genome:
Glycine cleavage system (M00621)
Pyruvate oxidation, pyruvate => acetyl-CoA (M00307)
Lipoic acid biosynthesis, plants and bacteria, octanoyl-ACP => dihydrolipoyl-E2/H (M00881)
